One subsystem of Lactobacillus salivarius strain 778_LSAL (Tjmoutinho/Lactobacillus), a genome-scale metabolic model of Ligilactobacillus salivarius: 8 reactions and 10 genes.
The model file names no subsystems; reactions are grouped by the subsystem or pathway that their identifiers have in BiGG, VMH, KEGG or MetaCyc, so a group may be only a fragment of its pathway.

reaction | equation | compartment | EC | gene rule | PMID
(S)-2-Methyl-3-oxopropanoyl-CoA:pyruvate carboxyltransferase | Pyruvate + D-methylmalonyl-CoA <=> Oxaloacetate + Propionyl-CoA | cytosol | 2.1.3.1 | 1624_._28_._peg_._806 | -
Malonyl-CoA:pyruvate carboxytransferase | Pyruvate + Malonyl-CoA <=> Acetyl-CoA + Oxaloacetate | cytosol | 2.1.3.1 | 1624_._28_._peg_._806 | -
propanoyl-CoA:formate C-propanoyltransferase | CoA + 2-Oxobutyrate <=> Formate + Propionyl-CoA | cytosol | 2.3.1.-, 2.3.1.54 | 1624_._28_._peg_._1606 | -
propanoyl-CoA:phosphate propanoyltransferase | Phosphate + Propionyl-CoA <=> CoA + Propionyl phosphate | cytosol | 2.3.1.-, 2.3.1.222, 2.3.1.8 | 1624_._28_._peg_._1826 | -
ATP:propanoate phosphotransferase | ATP + Propionate <=> ADP + Propionyl phosphate | cytosol | 2.7.2.1, 2.7.2.15 | 1624_._28_._peg_._1257 or 1624_._28_._peg_._395 | -
3-oxopropanoate:NADP+ oxidoreductase (CoA-malonylating) | NADP + CoA + 3-Oxopropanoate <=> NADPH + H+ + Malonyl-CoA | cytosol | 1.2.1.-, 1.2.1.18, 1.2.1.75 | 1624_._28_._peg_._1397 | -
(S)-Methylmalonyl-CoA hydrolase | H2O + D-methylmalonyl-CoA <=> CoA + H+ + Methylmalonate | cytosol | 3.1.2.17 | 1624_._28_._peg_._4 | -
2-Hydroxybutyrate:NAD+ oxidoreductase | NAD + 2-Hydroxybutyrate <=> NADH + H+ + 2-Oxobutyrate | cytosol | 1.1.1.27 | 1624_._28_._peg_._212 or 1624_._28_._peg_._587 or 1624_._28_._peg_._874 | -

Genes: 1624_._28_._peg_._806, 1624_._28_._peg_._1606, 1624_._28_._peg_._1397, 1624_._28_._peg_._1826, 1624_._28_._peg_._1257, 1624_._28_._peg_._395, 1624_._28_._peg_._4, 1624_._28_._peg_._212, 1624_._28_._peg_._587, 1624_._28_._peg_._874

Subsystem: Propanoate metabolism